One subsystem of lb-wt_stationary_phaseContext_Model (extrevaro/e-merlin), a genome-scale metabolic model of Pseudomonas putida KT2440: 3 reactions and 3 genes.
The model file names no subsystems; reactions are grouped by the subsystem or pathway that their identifiers have in BiGG, VMH, KEGG or MetaCyc, so a group may be only a fragment of its pathway.

1. HCO3 equilibration reaction, EC 4.2.1.1
   CO2 + H2O <=> H+ + Bicarbonate  (cytosol)
   Genes: PP_0100

2. 3-HYDROXYBUTYRATE-DEHYDROGENASE-RXN, EC 1.1.1.30
   (R)-3-Hydroxybutanoate + Nicotinamide adenine dinucleotide <=> Acetoacetate + H+ + Nicotinamide adenine dinucleotide - reduced  (cytosol)
   Genes: PP_3073

3. R R  butanediol dehydrogenase, EC 1.1.1.4
   R R 2 3 Butanediol C4H10O2 + Nicotinamide adenine dinucleotide <=> R Acetoin C4H8O2 + H+ + Nicotinamide adenine dinucleotide - reduced  (cytosol)
   Genes: PP_0552

Genes: PP_0100, PP_3073, PP_0552

Subsystem: Butanoate metabolism